Flavobacterium_sp_S21_bc17_testmultiplegenomes (TheMEMOLab/SalmonMicrobialGenomeAtlas_SMGA): Terpenoid backbone biosynthesis
Organism: an organism or community that the file does not name
10 reactions and 6 genes.
The model file names no subsystems; reactions are grouped by the subsystem or pathway that their identifiers have in BiGG, VMH, KEGG or MetaCyc, so a group may be only a fragment of its pathway.

reaction | equation | compartment | EC | gene rule | PMID
Mevalonate NADP plus oxidoreductase CoA acylating | 2 H+ + 2 Nicotinamide adenine dinucleotide phosphate - reduced + Hydroxymethylglutaryl CoA → 2 Nicotinamide adenine dinucleotide phosphate + Coenzyme A + mev_R | cytosol | 1.1.1.34 | Flavobacterium_sp._S21_bc17__testmultiplegenomes.RAST.CDS.210 | -
ATP R mevalonate 5 phosphotransferase | ATP + mev_R → H+ + ADP + R 5 Phosphomevalonate | cytosol | 2.7.1.36 | Flavobacterium_sp._S21_bc17__testmultiplegenomes.RAST.CDS.209 | -
ATP R 5 phosphomevalonate phosphotransferase | ATP + H+ + R 5 Phosphomevalonate → ADP + R 5 Diphosphomevalonate | cytosol | 2.7.4.2 | Flavobacterium_sp._S21_bc17__testmultiplegenomes.RAST.CDS.173 | -
ATP R 5 diphosphomevalonate carboxy lyase adding ATP isopentenyl diphosphate forming | ATP + R 5 Diphosphomevalonate → ADP + Phosphate + CO2 + Isopentenyl diphosphate | cytosol | 4.1.1.33 | Flavobacterium_sp._S21_bc17__testmultiplegenomes.RAST.CDS.175 | -
Isopentenyl diphosphate delta3 delta2 isomerase | Isopentenyl diphosphate ⇌ Dimethylallyl diphosphate | cytosol | 5.3.3.2 | Flavobacterium_sp._S21_bc17__testmultiplegenomes.RAST.CDS.569 | -
GPPSYN RXN | Isopentenyl diphosphate + Dimethylallyl diphosphate → H+ + Diphosphate + Geranyl diphosphate | cytosol | 2.5.1.1 | unknown gene | -
Geranyl diphosphate isopentenyl diphosphate geranyltrans transferase | Isopentenyl diphosphate + Geranyl diphosphate → H+ + Diphosphate + Farnesyl diphosphate | cytosol | 2.5.1.10 | unknown gene | -
trans trans Farnesyl diphosphate isopentenyl diphosphate farnesyltranstransferase | Isopentenyl diphosphate + Farnesyl diphosphate → H+ + Diphosphate + Geranylgeranyl diphosphate | cytosol | 2.5.1.29 | Flavobacterium_sp._S21_bc17__testmultiplegenomes.RAST.CDS.35 | -
2E 6E farnesyl diphosphate isopentenyl diphosphate farnesyltranstransferase adding 4 isopentenyl units | 4 Isopentenyl diphosphate + Farnesyl diphosphate → 4 H+ + 4 Diphosphate + All-trans-Heptaprenyl diphosphate | cytosol | 2.5.1.30 | unknown gene | -
2E 6E farnesyl diphosphate isopentenyl diphosphate cistransferase adding 8 isopentenyl units | 7 Isopentenyl diphosphate + Trans,trans,cis-Geranylgeranyl diphosphate → 7 H+ + 7 Diphosphate + Undecaprenyl diphosphate | cytosol | 2.5.1.31 | unknown gene | -